Organism: Caenorhabditis elegans
Category: Metabolite Pathway / Metabolic

## Steps
1. Ethanolamine + Adenosine triphosphate => Adenosine diphosphate + Hydrogen Ion + O-Phosphoethanolamine; catalysed by Putative choline kinase B3 (ckb-3); EC 2.7.1.82
2. Cytidine triphosphate + O-Phosphoethanolamine => CDP-Ethanolamine + Pyrophosphate; catalysed by Phosphocholine CYtidylylTransferase (pcyt-2.1); EC 2.7.7.14
3. CDP-Ethanolamine + DG(14:0/18:1(9Z)/0:0) => Cytidine monophosphate + PE(14:0/18:1(9Z)); catalysed by Choline/EthanolaminePhosphoTransferase (cept-1)
4. Transport: PE(14:0/18:1(9Z)) [Endoplasmic Reticulum Membrane] => PE(14:0/18:1(9Z)) [Mitochondrial Inner Membrane]
5. Transport: PS(14:0/18:1(9Z)) [Endoplasmic Reticulum Membrane] => PS(14:0/18:1(9Z)) [Mitochondrial Inner Membrane]
6. PS(14:0/18:1(9Z)) => Carbon dioxide + PE(14:0/18:1(9Z)); catalysed by Phosphatidylserine decarboxylase proenzyme, mitochondrial (psd-1)
7. Choline + Adenosine triphosphate => Adenosine diphosphate + Phosphorylcholine; catalysed by Putative choline kinase B3 (ckb-3)
8. Cytidine triphosphate + Phosphorylcholine => CDP-Choline + Pyrophosphate; catalysed by Putative choline-phosphate cytidylyltransferase (pcyt-1); EC 2.7.7.15
9. DG(14:0/18:1(9Z)/0:0) + CDP-Choline => Cytidine monophosphate + Hydrogen Ion + PC(14:0/18:1(9Z)); catalysed by Choline/EthanolaminePhosphoTransferase (cept-1)
10. L-Serine + PC(14:0/18:1(9Z)) => PS(14:0/18:1(9Z)) + Choline; catalysed by PhosphatidylSerine SYnthase (pssy-1); EC 2.7.8.-

## Proteins
PhosphatidylSerine SYnthase (pssy-1, Q09643); Phosphocholine CYtidylylTransferase (pcyt-2.1, X5LPX5); Putative choline-phosphate cytidylyltransferase (pcyt-1, P49583); Phosphatidylserine decarboxylase proenzyme, mitochondrial (psd-1, Q10949); Choline/EthanolaminePhosphoTransferase (cept-1, G5EC09); Putative choline kinase B3 (ckb-3, P46560)

## Metabolites
Adenosine diphosphate; Adenosine triphosphate; CDP-Choline; CDP-Ethanolamine; Carbon dioxide; Choline; Cytidine monophosphate; Cytidine triphosphate; DG(14:0/18:1(9Z)/0:0); Ethanolamine; Hydrogen Ion; L-Serine; O-Phosphoethanolamine; PC(14:0/18:1(9Z)); PE(14:0/18:1(9Z)); PS(14:0/18:1(9Z)); Phosphorylcholine; Pyrophosphate

## Summary
Phosphatidylcholines (PC) are a class of phospholipids that incorporate a phosphocholine headgroup into a diacylglycerol backbone. They are the most abundant phospholipid in eukaryotic cell membranes and has both structural and signalling roles. In eukaryotes, there exist two phosphatidylcholine biosynthesis pathways: the Kennedy pathway and the methylation pathway. The Kennedy pathway begins with the direct phosphorylation of free choline into phosphocholine followed by conversion into CDP-choline and subsequently phosphatidylcholine. It is the major synthesis route in animals. In the visualization, all enzymes that are dark green in colour are membrane-localized. The first reaction of the Kennedy pathway involves the cytosol-localized enzyme choline/ethanolamine kinase catalyzing the conversion of choline into phosphocholine. Second, choline-phosphate cytidylyltransferase, localized to the endoplasmic reticulum membrane, catalyzes the conversion of phosphocholine to CDP-choline. Last, choline/ethanolaminephosphotransferase catalyzes phosphatidylcholine biosynthesis from CDP-choline. It requires either magnesium or manganese ions as cofactors. A parallel Kennedy pathway forms phosphatidylethanolamine from ethanolamine. Phosphatidylethanolamines (PE) are a class of phospholipids that incorporate a phosphoric acid headgroup into a diacylglycerol backbone. They are the second most abundant phospholipid in eukaryotic cell membranes, and contrary to phosphatidylcholine, they are concentrated with phosphatidylserine in the cell membrane's inner leaflet. Phosphatidylethanolamine is also synthesized from phosphatidylserine at the mitochondrial inner membrane by phosphatidylserine decarboxylase. Phosphatidylserine, itself, is synthesized using a base-exchange reaction with phosphatidylcholine. This reaction is catalyzed by phosphatidylserine synthase which is located in the endoplasmic reticulum membrane.

## References
PMID 28978773, PMID 26121959, PMID 9851916, PMID 12758145

Pathway: Phosphatidylcholine/Phosphatidylethanolamine Biosynthesis PC(14:0/18:1(9Z)) | PE(14:0/18:1(9Z)) (SMP0100128, PW101155)